Geobacter_metallireducens_GS-15_SEED_model (yw595/SEED): Threonine and Homoserine Biosynthesis
Organism: Geobacter metallireducens
4 reactions and 5 genes.

reaction | equation | compartment | EC | gene rule | PMID
rxn00337: ATP:L-aspartate 4-phosphotransferase | ATP + L-Aspartate + H+ <-> ADP + 4-Phospho-L-aspartate | cytosol | 2.7.2.4 | peg.2143 | -
rxn01643: L-Aspartate-4-semialdehyde:NADP+ oxidoreductase (phosphorylating) | NADPH + 4-Phospho-L-aspartate -> NADP + Phosphate + L-Aspartate4-semialdehyde | cytosol | 1.2.1.11 | peg.631 and peg.632 | -
rxn01301: L-Homoserine:NAD+ oxidoreductase | NAD + L-Homoserine <-> NADH + H+ + L-Aspartate4-semialdehyde | cytosol | 1.1.1.3 | peg.1081 | -
rxn01069: O-Phospho-L-homoserine phospho-lyase (adding water) | H2O + O-Phospho-L-homoserine -> Phosphate + H+ + L-Threonine | cytosol | 4.2.99.2 | peg.1083 | -

Genes: peg.2143, peg.631, peg.632, peg.1081, peg.1083